Transport, extracellular in Homo sapiens (part 5 of 12)
Subsystem of model_modified (SysBioChalmers/EnzymeConstrained_humanModels), a genome-scale metabolic model of Homo sapiens. It holds 2236 reactions and 355 genes.

697. HMR_5550
   cysteine [extracellular] + leucine [cytosol] → cysteine [cytosol] + leucine [extracellular]
   Genes: SLC7A9 or SLC3A1

698. HMR_5551
   cysteine [cytosol] + proline [extracellular] ⇌ cysteine [extracellular] + proline [cytosol]
   Genes: SLC7A5

699. HMR_5552
   asparagine [cytosol] + cysteine [extracellular] ⇌ asparagine [extracellular] + cysteine [cytosol]
   Genes: SLC7A5

700. HMR_5088
   asparagine [extracellular] → asparagine [cytosol]
   Genes: SLC7A2 or SLC7A8 or SLC7A5 or SLC36A1 or SLC7A1 or SLC43A1 or SLC7A7 or SLC7A3 or SLC43A2 or SLC3A2

701. HMR_5468
   asparagine [cytosol] + glycine [extracellular] ⇌ asparagine [extracellular] + glycine [cytosol]
   Genes: SLC7A5

702. HMR_5311
   asparagine [extracellular] + Na+ [extracellular] → asparagine [cytosol] + Na+ [cytosol]
   Genes: SLC6A15 or SLC38A1 or SLC38A2 or SLC38A4

703. HMR_5495
   asparagine [cytosol] + glutamine [extracellular] ⇌ asparagine [extracellular] + glutamine [cytosol]
   Genes: SLC7A5

704. HMR_5313
   asparagine [extracellular] + H+ [cytosol] + 2 Na+ [extracellular] → asparagine [cytosol] + H+ [extracellular] + 2 Na+ [cytosol]
   Genes: SLC38A5 or SLC38A3

705. HMR_5507
   asparagine [cytosol] + serine [extracellular] ⇌ asparagine [extracellular] + serine [cytosol]
   Genes: SLC7A5

706. HMR_5518
   asparagine [cytosol] + methionine [extracellular] ⇌ asparagine [extracellular] + methionine [cytosol]
   Genes: SLC7A5

707. HMR_5528
   asparagine [cytosol] + tryptophan [extracellular] ⇌ asparagine [extracellular] + tryptophan [cytosol]
   Genes: SLC7A5 or ABCA1

708. HMR_5537
   asparagine [cytosol] + phenylalanine [extracellular] ⇌ asparagine [extracellular] + phenylalanine [cytosol]
   Genes: SLC7A5 or ABCA1

709. HMR_5545
   asparagine [cytosol] + tyrosine [extracellular] ⇌ asparagine [extracellular] + tyrosine [cytosol]
   Genes: SLC7A5

710. HMR_5558
   asparagine [cytosol] + leucine [extracellular] ⇌ asparagine [extracellular] + leucine [cytosol]
   Genes: SLC7A5

711. HMR_5563
   asparagine [cytosol] + proline [extracellular] ⇌ asparagine [extracellular] + proline [cytosol]
   Genes: SLC7A5

712. HMR_5568
   asparagine [cytosol] + valine [extracellular] ⇌ asparagine [extracellular] + valine [cytosol]
   Genes: SLC7A5

713. HMR_5569
   asparagine [cytosol] + threonine [extracellular] ⇌ asparagine [extracellular] + threonine [cytosol]
   Genes: SLC7A5

714. HMR_5570
   asparagine [cytosol] + homoserine [extracellular] ⇌ asparagine [extracellular] + homoserine [cytosol]
   Genes: SLC7A5

715. HMR_5571
   asparagine [cytosol] + isoleucine [extracellular] ⇌ asparagine [extracellular] + isoleucine [cytosol]
   Genes: SLC7A5

716. HMR_5752
   asparagine [extracellular] + glycine [cytosol] + Na+ [extracellular] → asparagine [cytosol] + glycine [extracellular] + Na+ [cytosol]
   Genes: SLC7A6

717. HMR_5597
   asparagine [cytosol] + glycine [extracellular] + Na+ [extracellular] → asparagine [extracellular] + glycine [cytosol] + Na+ [cytosol]
   Genes: SLC7A6 or SLC7A5

718. HMR_5754
   asparagine [extracellular] + glutamine [cytosol] + Na+ [extracellular] → asparagine [cytosol] + glutamine [extracellular] + Na+ [cytosol]
   Genes: SLC7A6 or SLC1A5

719. HMR_5627
   asparagine [cytosol] + glutamine [extracellular] + Na+ [extracellular] → asparagine [extracellular] + glutamine [cytosol] + Na+ [cytosol]
   Genes: SLC7A6 or SLC1A5

720. HMR_5755
   asparagine [extracellular] + Na+ [extracellular] + serine [cytosol] → asparagine [cytosol] + Na+ [cytosol] + serine [extracellular]
   Genes: SLC7A6 or SLC1A5

721. HMR_5642
   asparagine [cytosol] + Na+ [extracellular] + serine [extracellular] → asparagine [extracellular] + Na+ [cytosol] + serine [cytosol]
   Genes: SLC7A6 or SLC1A5

722. HMR_5756
   asparagine [extracellular] + methionine [cytosol] + Na+ [extracellular] → asparagine [cytosol] + methionine [extracellular] + Na+ [cytosol]
   Genes: SLC7A6

723. HMR_5657
   asparagine [cytosol] + methionine [extracellular] + Na+ [extracellular] → asparagine [extracellular] + methionine [cytosol] + Na+ [cytosol]
   Genes: SLC7A6 or SLC7A5

724. HMR_5757
   asparagine [extracellular] + Na+ [extracellular] + tryptophan [cytosol] → asparagine [cytosol] + Na+ [cytosol] + tryptophan [extracellular]
   Genes: SLC7A6

725. HMR_5672
   asparagine [cytosol] + Na+ [extracellular] + tryptophan [extracellular] → asparagine [extracellular] + Na+ [cytosol] + tryptophan [cytosol]
   Genes: SLC7A6 or SLC7A5

726. HMR_5758
   asparagine [extracellular] + Na+ [extracellular] + phenylalanine [cytosol] → asparagine [cytosol] + Na+ [cytosol] + phenylalanine [extracellular]
   Genes: SLC7A6

727. HMR_5687
   asparagine [cytosol] + Na+ [extracellular] + phenylalanine [extracellular] → asparagine [extracellular] + Na+ [cytosol] + phenylalanine [cytosol]
   Genes: SLC7A6

728. HMR_5759
   asparagine [extracellular] + Na+ [extracellular] + tyrosine [cytosol] → asparagine [cytosol] + Na+ [cytosol] + tyrosine [extracellular]
   Genes: SLC7A6

729. HMR_5702
   asparagine [cytosol] + Na+ [extracellular] + tyrosine [extracellular] → asparagine [extracellular] + Na+ [cytosol] + tyrosine [cytosol]
   Genes: SLC7A6

730. HMR_5760
   asparagine [extracellular] + cysteine [cytosol] + Na+ [extracellular] → asparagine [cytosol] + cysteine [extracellular] + Na+ [cytosol]
   Genes: SLC7A6 or SLC1A5

731. HMR_5717
   asparagine [cytosol] + cysteine [extracellular] + Na+ [extracellular] → asparagine [extracellular] + cysteine [cytosol] + Na+ [cytosol]
   Genes: SLC7A6 or SLC1A5 or SLC1A4

732. HMR_5761
   asparagine [extracellular] + leucine [cytosol] + Na+ [extracellular] → asparagine [cytosol] + leucine [extracellular] + Na+ [cytosol]
   Genes: SLC7A6

733. HMR_5732
   asparagine [cytosol] + leucine [extracellular] + Na+ [extracellular] → asparagine [extracellular] + leucine [cytosol] + Na+ [cytosol]
   Genes: SLC7A6

734. HMR_5762
   asparagine [extracellular] + Na+ [extracellular] + proline [cytosol] → asparagine [cytosol] + Na+ [cytosol] + proline [extracellular]
   Genes: SLC7A6

735. HMR_5747
   asparagine [cytosol] + Na+ [extracellular] + proline [extracellular] → asparagine [extracellular] + Na+ [cytosol] + proline [cytosol]
   Genes: SLC7A6

736. HMR_5763
   asparagine [extracellular] + Na+ [extracellular] + valine [cytosol] → asparagine [cytosol] + Na+ [cytosol] + valine [extracellular]
   Genes: SLC7A6

737. HMR_5778
   asparagine [cytosol] + Na+ [extracellular] + valine [extracellular] → asparagine [extracellular] + Na+ [cytosol] + valine [cytosol]
   Genes: SLC7A6

738. HMR_5764
   asparagine [extracellular] + Na+ [extracellular] + threonine [cytosol] → asparagine [cytosol] + Na+ [cytosol] + threonine [extracellular]
   Genes: SLC7A6 or SLC1A5

739. HMR_5793
   asparagine [cytosol] + Na+ [extracellular] + threonine [extracellular] → asparagine [extracellular] + Na+ [cytosol] + threonine [cytosol]
   Genes: SLC7A6 or SLC1A5

740. HMR_5765
   asparagine [extracellular] + homoserine [cytosol] + Na+ [extracellular] → asparagine [cytosol] + homoserine [extracellular] + Na+ [cytosol]
   Genes: SLC7A6

741. HMR_5808
   asparagine [cytosol] + homoserine [extracellular] + Na+ [extracellular] → asparagine [extracellular] + homoserine [cytosol] + Na+ [cytosol]
   Genes: SLC7A6

742. HMR_5766
   asparagine [extracellular] + isoleucine [cytosol] + Na+ [extracellular] → asparagine [cytosol] + isoleucine [extracellular] + Na+ [cytosol]
   Genes: SLC7A6

743. HMR_5823
   asparagine [cytosol] + isoleucine [extracellular] + Na+ [extracellular] → asparagine [extracellular] + isoleucine [cytosol] + Na+ [cytosol]
   Genes: SLC7A6

744. HMR_5882
   asparagine [extracellular] + lysine [cytosol] + Na+ [extracellular] → asparagine [cytosol] + lysine [extracellular] + Na+ [cytosol]
   Genes: SLC7A6

745. HMR_5918
   asparagine [cytosol] + lysine [extracellular] → asparagine [extracellular] + lysine [cytosol]
   Genes: SLC7A9 or SLC7A6 or SLC3A1

746. HMR_5884
   asparagine [extracellular] + Na+ [extracellular] + ornithine [cytosol] → asparagine [cytosol] + Na+ [cytosol] + ornithine [extracellular]
   Genes: SLC7A6

747. HMR_5950
   asparagine [cytosol] + ornithine [extracellular] → asparagine [extracellular] + ornithine [cytosol]
   Genes: SLC7A9 or SLC7A6 or SLC3A1

748. HMR_5885
   asparagine [extracellular] + histidine [cytosol] + Na+ [extracellular] → asparagine [cytosol] + histidine [extracellular] + Na+ [cytosol]
   Genes: SLC7A6

749. HMR_5966
   asparagine [cytosol] + histidine [extracellular] → asparagine [extracellular] + histidine [cytosol]
   Genes: SLC7A9 or SLC7A6 or SLC3A1

750. HMR_5886
   asparagine [extracellular] + citrulline [cytosol] + Na+ [extracellular] → asparagine [cytosol] + citrulline [extracellular] + Na+ [cytosol]
   Genes: SLC7A6

751. HMR_5982
   asparagine [cytosol] + citrulline [extracellular] → asparagine [extracellular] + citrulline [cytosol]
   Genes: SLC7A9 or SLC7A6 or SLC3A1

752. HMR_6382
   asparagine [extracellular] + H+ [cytosol] + Na+ [extracellular] → asparagine [cytosol] + H+ [extracellular] + Na+ [cytosol]
   Genes: SLC38A5 or SLC38A1 or SLC38A2 or SLC38A4

753. Amino Acid-Polyamine-Organocation (Apc) Tcdb:2.A.3.8.1 (r1653)
   asparagine [extracellular] + valine [cytosol] ⇌ asparagine [cytosol] + valine [extracellular]
   Genes: SLC7A5
   Evidence: PMID 14770309, 14770310

754. Amino Acid-Polyamine-Organocation (Apc) Tcdb:2.A.3.8.1 (r1654)
   asparagine [extracellular] + threonine [cytosol] ⇌ asparagine [cytosol] + threonine [extracellular]
   Genes: SLC7A5
   Evidence: PMID 14770309, 14770310

755. Amino Acid-Polyamine-Organocation (Apc) Tcdb:2.A.3.8.1 (r1655)
   asparagine [extracellular] + homoserine [cytosol] ⇌ asparagine [cytosol] + homoserine [extracellular]
   Genes: SLC7A5
   Evidence: PMID 14770309, 14770310

756. Amino Acid-Polyamine-Organocation (Apc) Tcdb:2.A.3.8.1 (r1656)
   asparagine [extracellular] + isoleucine [cytosol] ⇌ asparagine [cytosol] + isoleucine [extracellular]
   Genes: SLC7A5
   Evidence: PMID 14770309, 14770310

757. HMR_5092
   isoleucine [cytosol] ⇌ isoleucine [extracellular]
   Genes: SLC7A2 or SLC7A8 or SLC7A5 or SLC36A1 or SLC7A1 or SLC43A1 or SLC7A7 or SLC7A3 or SLC43A2 or SLC3A2

758. HMR_5316
   isoleucine [extracellular] + Na+ [extracellular] → isoleucine [cytosol] + Na+ [cytosol]
   Genes: SLC6A15 or SLC6A19

759. HMR_5472
   glycine [cytosol] + isoleucine [extracellular] ⇌ glycine [extracellular] + isoleucine [cytosol]
   Genes: SLC7A5

760. HMR_5320
   glycine [extracellular] + Na+ [extracellular] → glycine [cytosol] + Na+ [cytosol]
   Genes: SLC38A1 or SLC38A2 or SLC38A4 or SLC6A19

761. HMR_5460
   glycine [cytosol] + serine [extracellular] ⇌ glycine [extracellular] + serine [cytosol]
   Genes: SLC7A5 or SLC7A10 or SLC3A2

762. HMR_5461
   glycine [cytosol] + methionine [extracellular] ⇌ glycine [extracellular] + methionine [cytosol]
   Genes: SLC7A5

763. HMR_5462
   glycine [cytosol] + tryptophan [extracellular] ⇌ glycine [extracellular] + tryptophan [cytosol]
   Genes: SLC7A5

764. HMR_5464
   glycine [cytosol] + tyrosine [extracellular] ⇌ glycine [extracellular] + tyrosine [cytosol]
   Genes: SLC7A5

765. HMR_5466
   glycine [cytosol] + leucine [extracellular] ⇌ glycine [extracellular] + leucine [cytosol]
   Genes: SLC7A5

766. HMR_5467
   glycine [cytosol] + proline [extracellular] ⇌ glycine [extracellular] + proline [cytosol]
   Genes: SLC7A5

767. HMR_5469
   glycine [cytosol] + valine [extracellular] ⇌ glycine [extracellular] + valine [cytosol]
   Genes: SLC7A5

768. HMR_5470
   glycine [cytosol] + threonine [extracellular] ⇌ glycine [extracellular] + threonine [cytosol]
   Genes: SLC7A5 or SLC7A10 or SLC3A2

769. HMR_5471
   glycine [cytosol] + homoserine [extracellular] ⇌ glycine [extracellular] + homoserine [cytosol]
   Genes: SLC7A5

770. HMR_5588
   glutamine [cytosol] + glycine [extracellular] + Na+ [extracellular] → glutamine [extracellular] + glycine [cytosol] + Na+ [cytosol]
   Genes: SLC7A6 or SLC7A5

771. HMR_5493
   glutamine [cytosol] + leucine [extracellular] ⇌ glutamine [extracellular] + leucine [cytosol]
   Genes: SLC7A5

772. HMR_5494
   glutamine [cytosol] + proline [extracellular] ⇌ glutamine [extracellular] + proline [cytosol]
   Genes: SLC7A5

773. HMR_5496
   glutamine [cytosol] + valine [extracellular] ⇌ glutamine [extracellular] + valine [cytosol]
   Genes: SLC7A5

774. HMR_5497
   glutamine [cytosol] + threonine [extracellular] ⇌ glutamine [extracellular] + threonine [cytosol]
   Genes: SLC7A5 or SLC7A10 or SLC3A2

775. HMR_5498
   glutamine [cytosol] + homoserine [extracellular] ⇌ glutamine [extracellular] + homoserine [cytosol]
   Genes: SLC7A5

776. HMR_5499
   glutamine [cytosol] + isoleucine [extracellular] ⇌ glutamine [extracellular] + isoleucine [cytosol]
   Genes: SLC7A5

777. HMR_5617
   glutamine [extracellular] + glycine [cytosol] + Na+ [extracellular] → glutamine [cytosol] + glycine [extracellular] + Na+ [cytosol]
   Genes: SLC7A6 or SLC7A5

778. HMR_5634
   glutamine [cytosol] + Na+ [extracellular] + serine [extracellular] → glutamine [extracellular] + Na+ [cytosol] + serine [cytosol]
   Genes: SLC7A6 or SLC1A5

779. HMR_5619
   glutamine [extracellular] + Na+ [extracellular] + serine [cytosol] → glutamine [cytosol] + Na+ [cytosol] + serine [extracellular]
   Genes: SLC7A6 or SLC1A5

780. HMR_5649
   glutamine [cytosol] + methionine [extracellular] + Na+ [extracellular] → glutamine [extracellular] + methionine [cytosol] + Na+ [cytosol]
   Genes: SLC7A6 or SLC7A5

781. HMR_5620
   glutamine [extracellular] + methionine [cytosol] + Na+ [extracellular] → glutamine [cytosol] + methionine [extracellular] + Na+ [cytosol]
   Genes: SLC7A6 or SLC7A5

782. HMR_5664
   glutamine [cytosol] + Na+ [extracellular] + tryptophan [extracellular] → glutamine [extracellular] + Na+ [cytosol] + tryptophan [cytosol]
   Genes: SLC7A6 or SLC7A5

783. HMR_5621
   glutamine [extracellular] + Na+ [extracellular] + tryptophan [cytosol] → glutamine [cytosol] + Na+ [cytosol] + tryptophan [extracellular]
   Genes: SLC7A6 or SLC7A5

784. HMR_5679
   glutamine [cytosol] + Na+ [extracellular] + phenylalanine [extracellular] → glutamine [extracellular] + Na+ [cytosol] + phenylalanine [cytosol]
   Genes: SLC7A6

785. HMR_5622
   glutamine [extracellular] + Na+ [extracellular] + phenylalanine [cytosol] → glutamine [cytosol] + Na+ [cytosol] + phenylalanine [extracellular]
   Genes: SLC7A6 or SLC7A5

786. HMR_5694
   glutamine [cytosol] + Na+ [extracellular] + tyrosine [extracellular] → glutamine [extracellular] + Na+ [cytosol] + tyrosine [cytosol]
   Genes: SLC7A6

787. HMR_5623
   glutamine [extracellular] + Na+ [extracellular] + tyrosine [cytosol] → glutamine [cytosol] + Na+ [cytosol] + tyrosine [extracellular]
   Genes: SLC7A6 or SLC7A5

788. HMR_5709
   cysteine [extracellular] + glutamine [cytosol] + Na+ [extracellular] → cysteine [cytosol] + glutamine [extracellular] + Na+ [cytosol]
   Genes: SLC7A6 or SLC1A5 or SLC1A4

789. HMR_5553
   cysteine [cytosol] + valine [extracellular] ⇌ cysteine [extracellular] + valine [cytosol]
   Genes: SLC7A5

790. HMR_5554
   cysteine [cytosol] + threonine [extracellular] ⇌ cysteine [extracellular] + threonine [cytosol]
   Genes: SLC7A5

791. HMR_5555
   cysteine [cytosol] + homoserine [extracellular] ⇌ cysteine [extracellular] + homoserine [cytosol]
   Genes: SLC7A5

792. HMR_5556
   cysteine [cytosol] + isoleucine [extracellular] ⇌ cysteine [extracellular] + isoleucine [cytosol]
   Genes: SLC7A5

793. HMR_5707
   cysteine [extracellular] + glycine [cytosol] + Na+ [extracellular] → cysteine [cytosol] + glycine [extracellular] + Na+ [cytosol]
   Genes: SLC7A6

794. HMR_5594
   cysteine [cytosol] + glycine [extracellular] + Na+ [extracellular] → cysteine [extracellular] + glycine [cytosol] + Na+ [cytosol]
   Genes: SLC7A6 or SLC7A5

795. HMR_5710
   cysteine [extracellular] + Na+ [extracellular] + serine [cytosol] → cysteine [cytosol] + Na+ [cytosol] + serine [extracellular]
   Genes: SLC7A6 or SLC1A5 or SLC1A4

796. HMR_5624
   cysteine [cytosol] + glutamine [extracellular] + Na+ [extracellular] → cysteine [extracellular] + glutamine [cytosol] + Na+ [cytosol]
   Genes: SLC7A6 or SLC1A5

797. HMR_5711
   cysteine [extracellular] + methionine [cytosol] + Na+ [extracellular] → cysteine [cytosol] + methionine [extracellular] + Na+ [cytosol]
   Genes: SLC7A6

798. HMR_5639
   cysteine [cytosol] + Na+ [extracellular] + serine [extracellular] → cysteine [extracellular] + Na+ [cytosol] + serine [cytosol]
   Genes: SLC7A6 or SLC1A5 or SLC1A4

799. HMR_5712
   cysteine [extracellular] + Na+ [extracellular] + tryptophan [cytosol] → cysteine [cytosol] + Na+ [cytosol] + tryptophan [extracellular]
   Genes: SLC7A6

800. HMR_5654
   cysteine [cytosol] + methionine [extracellular] + Na+ [extracellular] → cysteine [extracellular] + methionine [cytosol] + Na+ [cytosol]
   Genes: SLC7A6 or SLC7A5

801. HMR_5713
   cysteine [extracellular] + Na+ [extracellular] + phenylalanine [cytosol] → cysteine [cytosol] + Na+ [cytosol] + phenylalanine [extracellular]
   Genes: SLC7A6

802. HMR_5669
   cysteine [cytosol] + Na+ [extracellular] + tryptophan [extracellular] → cysteine [extracellular] + Na+ [cytosol] + tryptophan [cytosol]
   Genes: SLC7A6 or SLC7A5

803. HMR_5714
   cysteine [extracellular] + Na+ [extracellular] + tyrosine [cytosol] → cysteine [cytosol] + Na+ [cytosol] + tyrosine [extracellular]
   Genes: SLC7A6

804. HMR_5684
   cysteine [cytosol] + Na+ [extracellular] + phenylalanine [extracellular] → cysteine [extracellular] + Na+ [cytosol] + phenylalanine [cytosol]
   Genes: SLC7A6

805. HMR_5715
   cysteine [extracellular] + leucine [cytosol] + Na+ [extracellular] → cysteine [cytosol] + leucine [extracellular] + Na+ [cytosol]
   Genes: SLC7A6

806. HMR_5699
   cysteine [cytosol] + Na+ [extracellular] + tyrosine [extracellular] → cysteine [extracellular] + Na+ [cytosol] + tyrosine [cytosol]
   Genes: SLC7A6

807. HMR_5716
   cysteine [extracellular] + Na+ [extracellular] + proline [cytosol] → cysteine [cytosol] + Na+ [cytosol] + proline [extracellular]
   Genes: SLC7A6

808. HMR_5730
   cysteine [cytosol] + leucine [extracellular] + Na+ [extracellular] → cysteine [extracellular] + leucine [cytosol] + Na+ [cytosol]
   Genes: SLC7A6

809. HMR_5718
   cysteine [extracellular] + Na+ [extracellular] + valine [cytosol] → cysteine [cytosol] + Na+ [cytosol] + valine [extracellular]
   Genes: SLC7A6

810. HMR_5745
   cysteine [cytosol] + Na+ [extracellular] + proline [extracellular] → cysteine [extracellular] + Na+ [cytosol] + proline [cytosol]
   Genes: SLC7A6

811. HMR_5719
   cysteine [extracellular] + Na+ [extracellular] + threonine [cytosol] → cysteine [cytosol] + Na+ [cytosol] + threonine [extracellular]
   Genes: SLC7A6 or SLC1A5 or SLC1A4 or SLC7A11

812. HMR_5775
   cysteine [cytosol] + Na+ [extracellular] + valine [extracellular] → cysteine [extracellular] + Na+ [cytosol] + valine [cytosol]
   Genes: SLC7A6

813. HMR_5720
   cysteine [extracellular] + homoserine [cytosol] + Na+ [extracellular] → cysteine [cytosol] + homoserine [extracellular] + Na+ [cytosol]
   Genes: SLC7A6

814. HMR_5790
   cysteine [cytosol] + Na+ [extracellular] + threonine [extracellular] → cysteine [extracellular] + Na+ [cytosol] + threonine [cytosol]
   Genes: SLC7A6 or SLC1A5 or SLC1A4

815. HMR_5721
   cysteine [extracellular] + isoleucine [cytosol] + Na+ [extracellular] → cysteine [cytosol] + isoleucine [extracellular] + Na+ [cytosol]
   Genes: SLC7A6

816. HMR_5805
   cysteine [cytosol] + homoserine [extracellular] + Na+ [extracellular] → cysteine [extracellular] + homoserine [cytosol] + Na+ [cytosol]
   Genes: SLC7A6

817. HMR_5867
   cysteine [extracellular] + lysine [cytosol] + Na+ [extracellular] → cysteine [cytosol] + lysine [extracellular] + Na+ [cytosol]
   Genes: SLC7A6

818. HMR_5820
   cysteine [cytosol] + isoleucine [extracellular] + Na+ [extracellular] → cysteine [extracellular] + isoleucine [cytosol] + Na+ [cytosol]
   Genes: SLC7A6

819. HMR_5869
   cysteine [extracellular] + Na+ [extracellular] + ornithine [cytosol] → cysteine [cytosol] + Na+ [cytosol] + ornithine [extracellular]
   Genes: SLC7A6

820. HMR_5915
   cysteine [cytosol] + lysine [extracellular] → cysteine [extracellular] + lysine [cytosol]
   Genes: SLC7A9 or SLC7A6 or SLC3A1

821. HMR_5870
   cysteine [extracellular] + histidine [cytosol] + Na+ [extracellular] → cysteine [cytosol] + histidine [extracellular] + Na+ [cytosol]
   Genes: SLC7A6

822. HMR_5947
   cysteine [cytosol] + ornithine [extracellular] → cysteine [extracellular] + ornithine [cytosol]
   Genes: SLC7A9 or SLC7A6 or SLC3A1

823. HMR_5871
   citrulline [cytosol] + cysteine [extracellular] + Na+ [extracellular] → citrulline [extracellular] + cysteine [cytosol] + Na+ [cytosol]
   Genes: SLC7A6

824. HMR_4849
   citrulline [cytosol] ⇌ citrulline [extracellular]
   Genes: SLC7A2

825. HMR_5581
   citrulline [cytosol] + lysine [extracellular] ⇌ citrulline [extracellular] + lysine [cytosol]
   Genes: SLC7A6 or SLC7A5

826. HMR_5586
   citrulline [cytosol] + histidine [extracellular] ⇌ citrulline [extracellular] + histidine [cytosol]
   Genes: SLC7A6 or SLC7A5

827. HMR_5971
   citrulline [extracellular] + glycine [cytosol] → citrulline [cytosol] + glycine [extracellular]
   Genes: SLC7A9 or SLC7A6 or SLC3A1

828. HMR_5831
   citrulline [cytosol] + glycine [extracellular] + Na+ [extracellular] → citrulline [extracellular] + glycine [cytosol] + Na+ [cytosol]
   Genes: SLC7A6

829. HMR_5973
   citrulline [extracellular] + glutamine [cytosol] → citrulline [cytosol] + glutamine [extracellular]
   Genes: SLC7A9 or SLC7A6 or SLC3A1

830. HMR_5841
   citrulline [cytosol] + glutamine [extracellular] + Na+ [extracellular] → citrulline [extracellular] + glutamine [cytosol] + Na+ [cytosol]
   Genes: SLC7A6

831. HMR_5974
   citrulline [extracellular] + serine [cytosol] → citrulline [cytosol] + serine [extracellular]
   Genes: SLC7A9 or SLC7A6 or SLC3A1

832. HMR_5846
   citrulline [cytosol] + Na+ [extracellular] + serine [extracellular] → citrulline [extracellular] + Na+ [cytosol] + serine [cytosol]
   Genes: SLC7A6

833. HMR_5975
   citrulline [extracellular] + methionine [cytosol] → citrulline [cytosol] + methionine [extracellular]
   Genes: SLC7A9 or SLC7A6 or SLC3A1

834. HMR_5851
   citrulline [cytosol] + methionine [extracellular] + Na+ [extracellular] → citrulline [extracellular] + methionine [cytosol] + Na+ [cytosol]
   Genes: SLC7A6

835. HMR_5976
   citrulline [extracellular] + tryptophan [cytosol] → citrulline [cytosol] + tryptophan [extracellular]
   Genes: SLC7A9 or SLC7A6 or SLC3A1

836. HMR_5856
   citrulline [cytosol] + Na+ [extracellular] + tryptophan [extracellular] → citrulline [extracellular] + Na+ [cytosol] + tryptophan [cytosol]
   Genes: SLC7A6

837. HMR_5977
   citrulline [extracellular] + phenylalanine [cytosol] → citrulline [cytosol] + phenylalanine [extracellular]
   Genes: SLC7A9 or SLC7A6 or SLC3A1

838. HMR_5861
   citrulline [cytosol] + Na+ [extracellular] + phenylalanine [extracellular] → citrulline [extracellular] + Na+ [cytosol] + phenylalanine [cytosol]
   Genes: SLC7A6

839. HMR_5978
   citrulline [extracellular] + tyrosine [cytosol] → citrulline [cytosol] + tyrosine [extracellular]
   Genes: SLC7A9 or SLC7A6 or SLC3A1

840. HMR_5866
   citrulline [cytosol] + Na+ [extracellular] + tyrosine [extracellular] → citrulline [extracellular] + Na+ [cytosol] + tyrosine [cytosol]
   Genes: SLC7A6

841. HMR_5979
   citrulline [extracellular] + cysteine [cytosol] → citrulline [cytosol] + cysteine [extracellular]
   Genes: SLC7A9 or SLC7A6 or SLC3A1

842. HMR_5876
   citrulline [cytosol] + leucine [extracellular] + Na+ [extracellular] → citrulline [extracellular] + leucine [cytosol] + Na+ [cytosol]
   Genes: SLC7A6

843. HMR_5980
   citrulline [extracellular] + leucine [cytosol] → citrulline [cytosol] + leucine [extracellular]
   Genes: SLC7A9 or SLC7A6 or SLC3A1

844. HMR_5881
   citrulline [cytosol] + Na+ [extracellular] + proline [extracellular] → citrulline [extracellular] + Na+ [cytosol] + proline [cytosol]
   Genes: SLC7A6

845. HMR_5981
   citrulline [extracellular] + proline [cytosol] → citrulline [cytosol] + proline [extracellular]
   Genes: SLC7A9 or SLC7A6 or SLC3A1

846. HMR_5891
   citrulline [cytosol] + Na+ [extracellular] + valine [extracellular] → citrulline [extracellular] + Na+ [cytosol] + valine [cytosol]
   Genes: SLC7A6

847. HMR_5983
   citrulline [extracellular] + valine [cytosol] → citrulline [cytosol] + valine [extracellular]
   Genes: SLC7A9 or SLC7A6 or SLC3A1

848. HMR_5896
   citrulline [cytosol] + Na+ [extracellular] + threonine [extracellular] → citrulline [extracellular] + Na+ [cytosol] + threonine [cytosol]
   Genes: SLC7A6

849. HMR_5984
   citrulline [extracellular] + threonine [cytosol] → citrulline [cytosol] + threonine [extracellular]
   Genes: SLC7A9 or SLC7A6 or SLC3A1

850. HMR_5901
   citrulline [cytosol] + homoserine [extracellular] + Na+ [extracellular] → citrulline [extracellular] + homoserine [cytosol] + Na+ [cytosol]
   Genes: SLC7A6

851. HMR_5985
   citrulline [extracellular] + homoserine [cytosol] → citrulline [cytosol] + homoserine [extracellular]
   Genes: SLC7A9 or SLC7A6 or SLC3A1

852. HMR_5906
   citrulline [cytosol] + isoleucine [extracellular] + Na+ [extracellular] → citrulline [extracellular] + isoleucine [cytosol] + Na+ [cytosol]
   Genes: SLC7A6

853. HMR_5986
   citrulline [extracellular] + isoleucine [cytosol] → citrulline [cytosol] + isoleucine [extracellular]
   Genes: SLC7A9 or SLC7A6 or SLC3A1

854. Amino Acid-Polyamine-Organocation (Apc) Tcdb:2.A.3.8.15 (r0946)
   citrulline [cytosol] + ornithine [extracellular] ⇌ citrulline [extracellular] + ornithine [cytosol]
   Genes: SLC7A9
   Evidence: PMID 14770309, 14770310

855. HMR_5579
   lysine [cytosol] + ornithine [extracellular] ⇌ lysine [extracellular] + ornithine [cytosol]
   Genes: SLC7A6 or SLC7A5

856. HMR_5071
   lysine [extracellular] → lysine [cytosol]
   Genes: SLC7A2 or SLC38A4 or SLC7A1 or SLC7A3

857. HMR_5580
   histidine [cytosol] + lysine [extracellular] ⇌ histidine [extracellular] + lysine [cytosol]
   Genes: SLC7A6 or SLC7A5

858. HMR_5070
   histidine [cytosol] ⇌ histidine [extracellular]
   Genes: SLC7A2 or SLC7A8 or SLC7A5 or SLC36A1 or SLC7A1 or SLC43A1 or SLC7A7 or SLC7A3 or SLC43A2 or SLC3A2

859. HMR_5333
   histidine [extracellular] + Na+ [extracellular] → histidine [cytosol] + Na+ [cytosol]
   Genes: SLC38A2 or SLC38A4

860. HMR_5585
   histidine [cytosol] + ornithine [extracellular] ⇌ histidine [extracellular] + ornithine [cytosol]
   Genes: SLC7A6 or SLC7A5

861. HMR_5335
   H+ [cytosol] + histidine [extracellular] + 2 Na+ [extracellular] → H+ [extracellular] + histidine [cytosol] + 2 Na+ [cytosol]
   Genes: SLC38A3

862. HMR_5830
   glycine [extracellular] + histidine [cytosol] + Na+ [extracellular] → glycine [cytosol] + histidine [extracellular] + Na+ [cytosol]
   Genes: SLC7A6

863. HMR_5632
   glycine [cytosol] + Na+ [extracellular] + serine [extracellular] → glycine [extracellular] + Na+ [cytosol] + serine [cytosol]
   Genes: SLC7A6 or SLC7A5

864. HMR_5589
   glycine [extracellular] + Na+ [extracellular] + serine [cytosol] → glycine [cytosol] + Na+ [cytosol] + serine [extracellular]
   Genes: SLC7A6 or SLC7A5

865. HMR_5647
   glycine [cytosol] + methionine [extracellular] + Na+ [extracellular] → glycine [extracellular] + methionine [cytosol] + Na+ [cytosol]
   Genes: SLC7A6 or SLC7A5

866. HMR_5590
   glycine [extracellular] + methionine [cytosol] + Na+ [extracellular] → glycine [cytosol] + methionine [extracellular] + Na+ [cytosol]
   Genes: SLC7A6 or SLC7A5

867. HMR_5662
   glycine [cytosol] + Na+ [extracellular] + tryptophan [extracellular] → glycine [extracellular] + Na+ [cytosol] + tryptophan [cytosol]
   Genes: SLC7A6 or SLC7A5

868. HMR_5591
   glycine [extracellular] + Na+ [extracellular] + tryptophan [cytosol] → glycine [cytosol] + Na+ [cytosol] + tryptophan [extracellular]
   Genes: SLC7A6 or SLC7A5

869. HMR_5677
   glycine [cytosol] + Na+ [extracellular] + phenylalanine [extracellular] → glycine [extracellular] + Na+ [cytosol] + phenylalanine [cytosol]
   Genes: SLC7A6

870. HMR_5592
   glycine [extracellular] + Na+ [extracellular] + phenylalanine [cytosol] → glycine [cytosol] + Na+ [cytosol] + phenylalanine [extracellular]
   Genes: SLC7A6 or SLC7A5

871. HMR_5692
   glycine [cytosol] + Na+ [extracellular] + tyrosine [extracellular] → glycine [extracellular] + Na+ [cytosol] + tyrosine [cytosol]
   Genes: SLC7A6

872. HMR_5593
   glycine [extracellular] + Na+ [extracellular] + tyrosine [cytosol] → glycine [cytosol] + Na+ [cytosol] + tyrosine [extracellular]
   Genes: SLC7A6 or SLC7A5

873. HMR_5722
   glycine [cytosol] + leucine [extracellular] + Na+ [extracellular] → glycine [extracellular] + leucine [cytosol] + Na+ [cytosol]
   Genes: SLC7A6

874. HMR_5595
   glycine [extracellular] + leucine [cytosol] + Na+ [extracellular] → glycine [cytosol] + leucine [extracellular] + Na+ [cytosol]
   Genes: SLC7A6 or SLC7A5

875. HMR_5737
   glycine [cytosol] + Na+ [extracellular] + proline [extracellular] → glycine [extracellular] + Na+ [cytosol] + proline [cytosol]
   Genes: SLC7A6

876. HMR_5596
   glycine [extracellular] + Na+ [extracellular] + proline [cytosol] → glycine [cytosol] + Na+ [cytosol] + proline [extracellular]
   Genes: SLC7A6 or SLC7A5

877. HMR_5767
   glycine [cytosol] + Na+ [extracellular] + valine [extracellular] → glycine [extracellular] + Na+ [cytosol] + valine [cytosol]
   Genes: SLC7A6

878. HMR_5598
   glycine [extracellular] + Na+ [extracellular] + valine [cytosol] → glycine [cytosol] + Na+ [cytosol] + valine [extracellular]
   Genes: SLC7A6 or SLC7A5

879. HMR_5782
   glycine [cytosol] + Na+ [extracellular] + threonine [extracellular] → glycine [extracellular] + Na+ [cytosol] + threonine [cytosol]
   Genes: SLC7A6

880. HMR_5599
   glycine [extracellular] + Na+ [extracellular] + threonine [cytosol] → glycine [cytosol] + Na+ [cytosol] + threonine [extracellular]
   Genes: SLC7A6 or SLC7A5

881. HMR_5797
   glycine [cytosol] + homoserine [extracellular] + Na+ [extracellular] → glycine [extracellular] + homoserine [cytosol] + Na+ [cytosol]
   Genes: SLC7A6

882. HMR_5600
   glycine [extracellular] + homoserine [cytosol] + Na+ [extracellular] → glycine [cytosol] + homoserine [extracellular] + Na+ [cytosol]
   Genes: SLC7A6 or SLC7A5

883. HMR_5812
   glycine [cytosol] + isoleucine [extracellular] + Na+ [extracellular] → glycine [extracellular] + isoleucine [cytosol] + Na+ [cytosol]
   Genes: SLC7A6

884. HMR_5601
   glycine [extracellular] + isoleucine [cytosol] + Na+ [extracellular] → glycine [cytosol] + isoleucine [extracellular] + Na+ [cytosol]
   Genes: SLC7A6 or SLC7A5

885. HMR_5907
   glycine [cytosol] + lysine [extracellular] → glycine [extracellular] + lysine [cytosol]
   Genes: SLC7A9 or SLC7A6 or SLC3A1

886. HMR_5827
   glycine [extracellular] + lysine [cytosol] + Na+ [extracellular] → glycine [cytosol] + lysine [extracellular] + Na+ [cytosol]
   Genes: SLC7A6

887. HMR_5939
   glycine [cytosol] + ornithine [extracellular] → glycine [extracellular] + ornithine [cytosol]
   Genes: SLC7A9 or SLC7A6 or SLC3A1

888. HMR_5829
   glycine [extracellular] + Na+ [extracellular] + ornithine [cytosol] → glycine [cytosol] + Na+ [cytosol] + ornithine [extracellular]
   Genes: SLC7A6

889. HMR_5955
   glycine [cytosol] + histidine [extracellular] → glycine [extracellular] + histidine [cytosol]
   Genes: SLC7A9 or SLC7A6 or SLC3A1

890. HMR_6371
   glycine [extracellular] + H+ [extracellular] → glycine [cytosol] + H+ [cytosol]
   Genes: SLC36A1 or SLC36A4 or SLC36A3 or SLC36A2

891. HMR_7644
   D-alanine [cytosol] + glycine [extracellular] ⇌ D-alanine [extracellular] + glycine [cytosol]
   Genes: SLC7A10 or SLC3A2

892. HMR_7643
   D-alanine [cytosol] + glutamine [extracellular] ⇌ D-alanine [extracellular] + glutamine [cytosol]
   Genes: SLC7A10 or SLC3A2

893. HMR_7645
   D-alanine [extracellular] + H+ [extracellular] → D-alanine [cytosol] + H+ [cytosol]
   Genes: SLC36A1

894. L-Alanine/Glutamine Reversible Antiport (ALADGLNexR)
   D-alanine [extracellular] + glutamine [cytosol] ⇌ D-alanine [cytosol] + glutamine [extracellular]
   Genes: SLC7A10 or SLC3A2
   Evidence: PMID 10734121, 10863037, 14770310

895. D-Alanine/Glycine Reversible Antiport (ALADGLYexR)
   D-alanine [extracellular] + glycine [cytosol] ⇌ D-alanine [cytosol] + glycine [extracellular]
   Genes: SLC7A10 or SLC3A2
   Evidence: PMID 10734121, 10863037, 14770310

896. HMR_8734
   D-serine [cytosol] + glycine [extracellular] ⇌ D-serine [extracellular] + glycine [cytosol]
   Genes: SLC7A10 or SLC3A2

897. HMR_8733
   D-serine [cytosol] + glutamine [extracellular] ⇌ D-serine [extracellular] + glutamine [cytosol]
   Genes: SLC7A10 or SLC3A2

898. HMR 9191 (HMR_9191)
   D-serine [extracellular] → D-serine [cytosol]
   Genes: SLC7A10 or SLC3A2

899. D-Serine/Glutamine Reversible Antiport (SERDGLNexR), EC 3.3.1.1
   D-serine [extracellular] + glutamine [cytosol] ⇌ D-serine [cytosol] + glutamine [extracellular]
   Genes: SLC7A10 or SLC3A2
   Evidence: PMID 10734121, 10863037, 14770310

900. D-Serine/Glycine Reversible Antiport (SERDGLYexR)
   D-serine [extracellular] + glycine [cytosol] ⇌ D-serine [cytosol] + glycine [extracellular]
   Genes: SLC7A10 or SLC3A2
   Evidence: PMID 10734121, 10863037, 14770310

901. HMR_9606
   glycine [extracellular] + H+ [cytosol] + Na+ [extracellular] → glycine [cytosol] + H+ [extracellular] + Na+ [cytosol]
   Genes: SLC38A5

902. HMR_7737
   ATP [cytosol] + 3 glycine [cytosol] + H2O [cytosol] → ADP [cytosol] + 3 glycine [extracellular] + Pi [cytosol]
   Genes: SLC32A1

903. HMR_9616
   chloride [extracellular] + glycine [extracellular] + Na+ [extracellular] → chloride [cytosol] + glycine [cytosol] + Na+ [cytosol]
   Genes: SLC6A5 or SLC6A9

904. Secretion of Glycine  via Secretory Vesicle (ATP Driven) (GLYVESSEC)
   ATP [cytosol] + glycine [cytosol] + H2O [cytosol] → ADP [cytosol] + glycine [extracellular] + H+ [cytosol] + Pi [cytosol]
   Genes: SLC32A1
   Evidence: PMID 12750892, 15383652

905. Amino Acid-Polyamine-Organocation (Apc) Tcdb:2.A.3.8.1 (r1546), EC 6.2.1.3
   glycine [extracellular] + methionine [cytosol] ⇌ glycine [cytosol] + methionine [extracellular]
   Genes: SLC7A5
   Evidence: PMID 14770309, 14770310

906. Amino Acid-Polyamine-Organocation (Apc) Tcdb:2.A.3.8.1 (r1547)
   glycine [extracellular] + tryptophan [cytosol] ⇌ glycine [cytosol] + tryptophan [extracellular]
   Genes: SLC7A5
   Evidence: PMID 14770309, 14770310

907. Amino Acid-Polyamine-Organocation (Apc) Tcdb:2.A.3.8.1 (r1548)
   glycine [extracellular] + phenylalanine [cytosol] ⇌ glycine [cytosol] + phenylalanine [extracellular]
   Genes: SLC7A5
   Evidence: PMID 14770309, 14770310

908. Amino Acid-Polyamine-Organocation (Apc) Tcdb:2.A.3.8.1 (r1549)
   glycine [extracellular] + tyrosine [cytosol] ⇌ glycine [cytosol] + tyrosine [extracellular]
   Genes: SLC7A5
   Evidence: PMID 14770309, 14770310

909. Amino Acid-Polyamine-Organocation (Apc) Tcdb:2.A.3.8.1 (r1551)
   glycine [extracellular] + leucine [cytosol] ⇌ glycine [cytosol] + leucine [extracellular]
   Genes: SLC7A5
   Evidence: PMID 14770309, 14770310

910. Amino Acid-Polyamine-Organocation (Apc) Tcdb:2.A.3.8.1 (r1552)
   glycine [extracellular] + proline [cytosol] ⇌ glycine [cytosol] + proline [extracellular]
   Genes: SLC7A5
   Evidence: PMID 14770309, 14770310

911. Amino Acid-Polyamine-Organocation (Apc) Tcdb:2.A.3.8.1 (r1554)
   glycine [extracellular] + valine [cytosol] ⇌ glycine [cytosol] + valine [extracellular]
   Genes: SLC7A5
   Evidence: PMID 14770309, 14770310

912. Amino Acid-Polyamine-Organocation (Apc) Tcdb:2.A.3.8.1 (r1556)
   glycine [extracellular] + homoserine [cytosol] ⇌ glycine [cytosol] + homoserine [extracellular]
   Genes: SLC7A5
   Evidence: PMID 14770309, 14770310

913. Amino Acid-Polyamine-Organocation (Apc) Tcdb:2.A.3.8.1 (r1557)
   glycine [extracellular] + isoleucine [cytosol] ⇌ glycine [cytosol] + isoleucine [extracellular]
   Genes: SLC7A5
   Evidence: PMID 14770309, 14770310

914. Hydrolysis of Glycylycine for Uptake (GLYGLYCNc)
   H2O + Glycyl-Glycine ⇌ 2 glycine  (cytosol)
   Genes: CNDP2 or CNDP1
   Evidence: PMID 6993048, 4919261, 20178671, 12473676

915. Hydrolysis of Glycylsarcosine for Uptake (GLYSARCNc)
   H2O + Glycylsarcosine ⇌ glycine + sarcosine  (cytosol)
   Genes: TPP1
   Evidence: PMID 6746633, 4778946, 7171621, 3293467

916. Hydrolysis of Glycylproline (PROGLYPRO1c)
   H2O + L-Prolinylglycine ⇌ glycine + proline  (cytosol)
   Genes: PEPD
   Evidence: PMID 15552267

917. Hydrolysis of Glycylleucine (GLYLEUHYDROc), EC 3.4.11.2
   H2O + Glycylleucine ⇌ glycine + leucine  (cytosol)
   Genes: DPEP1 or CNDP2
   Evidence: PMID 4074331, 964683

918. Hydrolysis of Prolylglycine (GLYPROPRO1c), EC 3.4.13.18
   H2O + Glycylproline ⇌ glycine + proline  (cytosol)
   Genes: PEPD
   Evidence: PMID 14580160, 2317925, 18340504

919. HMR_5087
   proline [cytosol] → proline [extracellular]
   Genes: SLC7A2 or SLC7A8 or SLC7A5 or SLC36A1 or SLC7A1 or SLC43A1 or SLC7A7 or SLC7A3 or SLC43A2